Methanosarcina_barkeri_str._fusaro_SEED_model (yw595/SEED): Pyruvate metabolism
Organism: Methanosarcina barkeri str. Fusaro
5 reactions and 5 genes.
The model file names no subsystems; reactions are grouped by the subsystem or pathway that their identifiers have in BiGG, VMH, KEGG or MetaCyc, so a group may be only a fragment of its pathway.

reaction | equation | compartment | EC | gene rule | PMID
rxn00227_2: Acetyl phosphate phosphohydrolase | H2O + Acetylphosphate -> Phosphate + Acetate + 2 H+ | cytosol | 3.6.1.7 | MBd2052 | -
rxn00249_2: (S)-Malate:NADP+ oxidoreductase | NADP + L-Malate <-> NADPH + Oxaloacetate + H+ | cytosol | 1.1.1.82 | MBd1031 | -
rxn00159_2: (S)-Malate:NADP+ oxidoreductase(oxaloacetate-decarboxylating) | NAD + L-Malate <-> NADH + CO2 + Pyruvate | cytosol | 1.1.1.39 | MBd2694 | -
rxn00151_2: ATP:pyruvate,orthophosphate phosphotransferase | ATP + Phosphate + Pyruvate + H+ -> PPi + AMP + Phosphoenolpyruvate | cytosol | 2.7.9.1 | MBd2546 | -
rxn00147_2: ATP:pyruvate,water phosphotransferase | H2O + ATP + Pyruvate -> Phosphate + AMP + Phosphoenolpyruvate + H+ | cytosol | 2.7.9.2 | MBd1302orMBd2674orMBd2042 | -

Genes: MBd2052, MBd1031, MBd2694, MBd2546, MBd1302orMBd2674orMBd2042